A KEGG organism pathway
Organism: Flavivirga eckloniae (Prokaryotes > Bacteria > Bacteroidota > Flavivirga) (part 1 of 2)
Projected from a reference pathway through KEGG orthologs, so not all of it need apply to this organism.

Reaction sequence 1:
(1) L-Glutamate => L-Glutamyl-tRNA(Glu). tRNA(Glu) + L-Glutamate + ATP <=> L-Glutamyl-tRNA(Glu) + Diphosphate + AMP (R05578, EC 6.1.1.17). Catalysed by glutamyl-tRNA synthetase: C1H87_12255.
(2) L-Glutamyl-tRNA(Glu) => (S)-4-Amino-5-oxopentanoate. L-Glutamyl-tRNA(Glu) + NADPH + H+ <=> (S)-4-Amino-5-oxopentanoate + tRNA(Glu) + NADP+ (R04109, EC 1.2.1.70). Catalysed by glutamyl-tRNA reductase: hemA (C1H87_11540).
(3) (S)-4-Amino-5-oxopentanoate => 5-Aminolevulinate. 5-Aminolevulinate <=> (S)-4-Amino-5-oxopentanoate (R02272, EC 5.4.3.8). Catalysed by glutamate-1-semialdehyde 2,1-aminomutase: hemL (C1H87_07940).
(4) 5-Aminolevulinate => Porphobilinogen. 2 5-Aminolevulinate <=> Porphobilinogen + 2 H2O (R00036, EC 4.2.1.24). Catalysed by porphobilinogen synthase: C1H87_11575.
(5) Porphobilinogen => Hydroxymethylbilane. 4 Porphobilinogen + H2O <=> Hydroxymethylbilane + 4 Ammonia (R00084, EC 2.5.1.61). Catalysed by hydroxymethylbilane synthase: C1H87_11545.
(6) Hydroxymethylbilane => Uroporphyrinogen III. Hydroxymethylbilane <=> Uroporphyrinogen III + H2O (R03165, EC 4.2.1.75). Catalysed by uroporphyrinogen-III synthase: C1H87_14830.
(7) Uroporphyrinogen III => Coproporphyrinogen III. Uroporphyrinogen III <=> Coproporphyrinogen III + 4 CO2 (R03197, EC 4.1.1.37). Catalysed by uroporphyrinogen decarboxylase: hemE (C1H87_11550).
(8) Coproporphyrinogen III => Protoporphyrinogen IX. Coproporphyrinogen III + Oxygen <=> Protoporphyrinogen IX + 2 CO2 + 2 H2O (R03220, EC 1.3.3.3). Catalysed by coproporphyrinogen III oxidase: C1H87_11565. Alternatively: Coproporphyrinogen III + 2 S-Adenosyl-L-methionine <=> Protoporphyrinogen IX + 2 CO2 + 2 L-Methionine + 2 5'-Deoxyadenosine (R06895, EC 1.3.98.3). Catalysed by oxygen-independent coproporphyrinogen III oxidase: hemN (C1H87_19250).
(9) Protoporphyrinogen IX => Protoporphyrin. Protoporphyrinogen IX + 3 Acceptor <=> Protoporphyrin + 3 Reduced acceptor (R12605, EC 1.3.99.-). Catalysed by protoporphyrinogen IX oxidase: C1H87_11525.
(10) Protoporphyrin => Heme. Protoporphyrin + Fe2+ <=> Heme + 2 H+ (R00310, EC 4.98.1.1). Catalysed by protoporphyrin/coproporphyrin ferrochelatase: C1H87_11530.

Reaction sequence 2:
(1) Cob(II)yrinate a,c diamide => Adenosyl cobyrinate a,c diamide. 2 ATP + 2 Cob(II)yrinate a,c diamide + [Reduced NADPH---hemoprotein reductase] <=> 2 Triphosphate + 2 Adenosyl cobyrinate a,c diamide + [Oxidized NADPH---hemoprotein reductase] (R12184, EC 2.5.1.17). Catalysed by cob(I)alamin adenosyltransferase: C1H87_05450, C1H87_22390.
(2) Adenosyl cobyrinate a,c diamide => Adenosyl cobyrinate hexaamide. Adenosyl cobyrinate a,c diamide + 4 L-Glutamine + 4 ATP + 4 H2O <=> Adenosyl cobyrinate hexaamide + 4 L-Glutamate + 4 Orthophosphate + 4 ADP (R05225, EC 6.3.5.10). Catalysed by adenosylcobyric acid synthase: C1H87_22305.
(3) Adenosyl cobyrinate hexaamide => Adenosyl cobinamide. ATP + Adenosyl cobyrinate hexaamide + (R)-1-Aminopropan-2-ol <=> ADP + Orthophosphate + Adenosyl cobinamide (R07302, EC 6.3.1.10). Catalysed by adenosylcobinamide-phosphate synthase: cobD (C1H87_22315).
(4) Adenosyl cobinamide => Adenosyl cobinamide phosphate. Adenosyl cobinamide + ATP <=> Adenosyl cobinamide phosphate + ADP (R05221, EC 2.7.1.156). Catalysed by adenosylcobinamide kinase / adenosylcobinamide-phosphate guanylyltransferase: C1H87_19830. Alternatively: Adenosyl cobinamide + GTP <=> Adenosyl cobinamide phosphate + GDP (R06558, EC 2.7.1.156). Catalysed by adenosylcobinamide kinase / adenosylcobinamide-phosphate guanylyltransferase: C1H87_19830.
Alternative to steps 3-4: Adenosyl cobyrinate hexaamide => Adenosyl cobinamide phosphate. Adenosyl cobyrinate hexaamide + D-1-Aminopropan-2-ol O-phosphate + ATP <=> Adenosyl cobinamide phosphate + ADP + Orthophosphate (R06529, EC 6.3.1.10). Catalysed by adenosylcobinamide-phosphate synthase: cobD.
(5) Adenosyl cobinamide phosphate => Adenosine-GDP-cobinamide. Adenosyl cobinamide phosphate + GTP <=> Adenosine-GDP-cobinamide + Diphosphate (R05222, EC 2.7.7.62). Catalysed by adenosylcobinamide kinase / adenosylcobinamide-phosphate guanylyltransferase: C1H87_19830.
(6) New starting compound: Dimethylbenzimidazole => N1-(5-Phospho-alpha-D-ribosyl)-5,6-dimethylbenzimidazole. Nicotinate D-ribonucleotide + Dimethylbenzimidazole <=> Nicotinate + N1-(5-Phospho-alpha-D-ribosyl)-5,6-dimethylbenzimidazole + H+ (R04148, EC 2.4.2.21). Catalysed by nicotinate-nucleotide--dimethylbenzimidazole phosphoribosyltransferase: cobT (C1H87_19825).
(7) N1-(5-Phospho-alpha-D-ribosyl)-5,6-dimethylbenzimidazole => alpha-Ribazole. N1-(5-Phospho-alpha-D-ribosyl)-5,6-dimethylbenzimidazole + H2O <=> alpha-Ribazole + Orthophosphate (R04594, EC 3.1.3.73). Catalysed by alpha-ribazole phosphatase: cobC (C1H87_19815).
(8) Adenosine-GDP-cobinamide + alpha-Ribazole => Cobamide coenzyme. Cobamide coenzyme + GMP <=> Adenosine-GDP-cobinamide + alpha-Ribazole (R05223, EC 2.7.8.26). Catalysed by adenosylcobinamide-GDP ribazoletransferase: C1H87_19820.

Reaction sequence 3:
(1) UMP <=> UDP. ATP + UMP <=> ADP + UDP (R00158, EC 2.7.4.22). Catalysed by uridylate kinase: C1H87_09655.
(2) UDP <=> UTP. ATP + UDP <=> ADP + UTP (R00156, EC 2.7.4.6). Catalysed by nucleoside-diphosphate kinase: C1H87_06425.
(3) UTP => CTP. ATP + UTP + Ammonia <=> ADP + Orthophosphate + CTP (R00571, EC 6.3.4.2). Catalysed by CTP synthase: C1H87_03130. Alternatively: ATP + UTP + L-Glutamine + H2O <=> ADP + Orthophosphate + CTP + L-Glutamate (R00573, EC 6.3.4.2). Catalysed by CTP synthase: C1H87_03130.
(4) CTP <=> CDP. ATP + CDP <=> ADP + CTP (R00570, EC 2.7.4.6). Catalysed by nucleoside-diphosphate kinase: C1H87_06425.

Reaction sequence 4:
(1) L-Aspartate => Iminoaspartate. L-Aspartate + Oxygen <=> Iminoaspartate + Hydrogen peroxide (R00481, EC 1.4.3.16). Catalysed by L-aspartate oxidase: nadB (C1H87_10505).
(2) Iminoaspartate => Quinolinate. Quinolinate + 2 H2O + Orthophosphate <=> Iminoaspartate + Glycerone phosphate (R04292, EC 2.5.1.72). Catalysed by quinolinate synthase: C1H87_10500.
(3) Quinolinate => Nicotinate D-ribonucleotide. Nicotinate D-ribonucleotide + Diphosphate + CO2 <=> Quinolinate + 5-Phospho-alpha-D-ribose 1-diphosphate (R03348, EC 2.4.2.19). Catalysed by nicotinate-nucleotide pyrophosphorylase (carboxylating): nadC (C1H87_04630).
(4) Nicotinate D-ribonucleotide => Deamino-NAD+. ATP + Nicotinate D-ribonucleotide <=> Diphosphate + Deamino-NAD+ (R03005, EC 2.7.7.18). Catalysed by nicotinate-nucleotide adenylyltransferase: C1H87_13515.
(5) Deamino-NAD+ => NAD+. ATP + Deamino-NAD+ + Ammonia <=> AMP + Diphosphate + NAD+ (R00189, EC 6.3.1.5). Catalysed by NAD+ synthase: nadE (C1H87_08680).

Reaction sequence 5:
(1) Pantothenate => D-4'-Phosphopantothenate. ATP + Pantothenate <=> ADP + D-4'-Phosphopantothenate (R03018, EC 2.7.1.33). Catalysed by type III pantothenate kinase: C1H87_07650.
(2) D-4'-Phosphopantothenate => (R)-4'-Phosphopantothenoyl-L-cysteine. CTP + D-4'-Phosphopantothenate + L-Cysteine <=> CMP + Diphosphate + (R)-4'-Phosphopantothenoyl-L-cysteine (R04231, EC 6.3.2.5). Catalysed by phosphopantothenoylcysteine decarboxylase / phosphopantothenate---cysteine ligase: coaBC (C1H87_03495).
(3) (R)-4'-Phosphopantothenoyl-L-cysteine => Pantetheine 4'-phosphate. (R)-4'-Phosphopantothenoyl-L-cysteine <=> Pantetheine 4'-phosphate + CO2 (R03269, EC 4.1.1.36). Catalysed by phosphopantothenoylcysteine decarboxylase / phosphopantothenate---cysteine ligase: coaBC.
(4) Pantetheine 4'-phosphate => Dephospho-CoA. ATP + Pantetheine 4'-phosphate <=> Diphosphate + Dephospho-CoA (R03035, EC 2.7.7.3). Catalysed by pantetheine-phosphate adenylyltransferase: C1H87_17710.
(5) Dephospho-CoA => CoA. ATP + Dephospho-CoA <=> ADP + CoA (R00130, EC 2.7.1.24). Catalysed by dephospho-CoA kinase: C1H87_03465.

Reaction sequence 6:
(1) Pimeloyl-[acyl-carrier protein] => 8-Amino-7-oxononanoate. Pimeloyl-[acyl-carrier protein] + L-Alanine <=> 8-Amino-7-oxononanoate + Acyl-carrier protein + CO2 (R10124, EC 2.3.1.47). Catalysed by 8-amino-7-oxononanoate synthase: C1H87_10855.
(2) New starting compound: Pimeloyl-CoA => 8-Amino-7-oxononanoate. Pimeloyl-CoA + L-Alanine <=> 8-Amino-7-oxononanoate + CoA + CO2 (R03210, EC 2.3.1.47). Catalysed by 8-amino-7-oxononanoate synthase: C1H87_10855.
(3) 8-Amino-7-oxononanoate => 7,8-Diaminononanoate. S-Adenosyl-L-methionine + 8-Amino-7-oxononanoate <=> S-Adenosyl-4-methylthio-2-oxobutanoate + 7,8-Diaminononanoate (R03231, EC 2.6.1.62). Catalysed by adenosylmethionine---8-amino-7-oxononanoate aminotransferase: bioA (C1H87_10870).
(4) 7,8-Diaminononanoate => Dethiobiotin. ATP + 7,8-Diaminononanoate + CO2 <=> ADP + Orthophosphate + Dethiobiotin (R03182, EC 6.3.3.3). Catalysed by dethiobiotin synthetase: bioD (C1H87_10865).
(5) Dethiobiotin => Biotin. Dethiobiotin + Sulfur donor + 2 S-Adenosyl-L-methionine + 2 e- + 2 H+ <=> Biotin + 2 L-Methionine + 2 5'-Deoxyadenosine (R01078, EC 2.8.1.6). Catalysed by biotin synthase: bioB (C1H87_10895).

Reaction sequence 7:
(1) IMP => N6-(1,2-Dicarboxyethyl)-AMP. GTP + IMP + L-Aspartate <=> GDP + Orthophosphate + N6-(1,2-Dicarboxyethyl)-AMP (R01135, EC 6.3.4.4). Catalysed by adenylosuccinate synthase: C1H87_04700.
(2) N6-(1,2-Dicarboxyethyl)-AMP => AMP. N6-(1,2-Dicarboxyethyl)-AMP <=> Fumarate + AMP (R01083, EC 4.3.2.2). Catalysed by adenylosuccinate lyase: C1H87_19870.
(3) AMP => ADP. ATP + AMP <=> 2 ADP (R00127, EC 2.7.4.3). Catalysed by adenylate kinase: C1H87_11280, C1H87_16995.
(4) ADP => ATP. ATP + NDP <=> ADP + Nucleoside triphosphate (R00331, EC 2.7.4.6). Catalysed by nucleoside-diphosphate kinase: C1H87_06425.

Reaction sequence 8:
(1) Octanoyl-[acp] => [Lipoyl-carrier protein E2]-N6-octanoyl-L-lysine. Octanoyl-[acp] + Lipoyl-carrier protein E2 <=> [Lipoyl-carrier protein E2]-N6-octanoyl-L-lysine + Acyl-carrier protein (R12427, EC 2.3.1.181). Catalysed by lipoyl(octanoyl) transferase: C1H87_07870.
(2) [Lipoyl-carrier protein E2]-N6-octanoyl-L-lysine => Enzyme N6-(dihydrolipoyl)lysine. [Lipoyl-carrier protein E2]-N6-octanoyl-L-lysine + [Fe-S] cluster scaffold protein carrying a [4Fe-4S]2+ cluster + 2 S-Adenosyl-L-methionine + 2 Reduced [2Fe-2S] ferredoxin + 8 H+ <=> Enzyme N6-(dihydrolipoyl)lysine + [Fe-S] cluster scaffold protein + 2 Hydrogen sulfide + 4 Fe2+ + 2 L-Methionine + 2 5'-Deoxyadenosine + 2 Oxidized [2Fe-2S] ferredoxin (R12423, EC 2.8.1.8). Catalysed by lipoyl synthase: lipA (C1H87_06515).
(3) From the substrate of step 1: Octanoyl-[acp] => [Glycine cleavage system H]-N6-octanoyl-L-lysine. Octanoyl-[acp] + Glycine cleavage system H <=> [Glycine cleavage system H]-N6-octanoyl-L-lysine + Acyl-carrier protein (R12428, EC 2.3.1.181). Catalysed by lipoyl(octanoyl) transferase: C1H87_07870.
(4) [Glycine cleavage system H]-N6-octanoyl-L-lysine => Dihydrolipoylprotein. [Glycine cleavage system H]-N6-octanoyl-L-lysine + [Fe-S] cluster scaffold protein carrying a [4Fe-4S]2+ cluster + 2 S-Adenosyl-L-methionine + 2 Reduced [2Fe-2S] ferredoxin + 8 H+ <=> Dihydrolipoylprotein + [Fe-S] cluster scaffold protein + 2 Hydrogen sulfide + 4 Fe2+ + 2 L-Methionine + 2 5'-Deoxyadenosine + 2 Oxidized [2Fe-2S] ferredoxin (R12424, EC 2.8.1.8). Catalysed by lipoyl synthase: lipA.

Reaction sequence 9 (genes listed for only part of it):
(1) Uroporphyrinogen III => Precorrin 2. 2 S-Adenosyl-L-methionine + Uroporphyrinogen III <=> 2 S-Adenosyl-L-homocysteine + Precorrin 2 (R03194, EC 2.1.1.107). Catalysed by uroporphyrin-III C-methyltransferase: cobA (C1H87_15865).
(2) Precorrin 2 => Sirohydrochlorin. Precorrin 2 + NAD+ <=> Sirohydrochlorin + NADH + H+ (R03947, EC 1.3.1.76). Catalysed by precorrin-2 dehydrogenase: C1H87_15870.
(3) Sirohydrochlorin => Cobalt-sirohydrochlorin. Sirohydrochlorin + Cobalt ion <=> Cobalt-sirohydrochlorin + 2 H+ (R05807, EC 4.99.1.3). Catalysed by sirohydrochlorin cobaltochelatase: C1H87_22335.
(4) Cobalt-sirohydrochlorin => Cobalt-factor III. Cobalt-sirohydrochlorin + S-Adenosyl-L-methionine <=> Cobalt-factor III + S-Adenosyl-L-homocysteine (R05808, EC 2.1.1.151). Catalysed by precorrin-2/cobalt-factor-2 C20-methyltransferase: cobI (C1H87_22340).
(5) Cobalt-factor III => Cobalt-precorrin 4. Reaction R11580. No gene is listed for this step.
(6) Cobalt-precorrin 4 => Cobalt-precorrin 5A. Reaction R05810. No gene is listed for this step.
(7) Cobalt-precorrin 5A => Cobalt-precorrin 5B. Reaction R07772. No gene is listed for this step.
(8) Cobalt-precorrin 5B => Cobalt-precorrin 6. Cobalt-precorrin 5B + S-Adenosyl-L-methionine <=> Cobalt-precorrin 6 + S-Adenosyl-L-homocysteine (R07773, EC 2.1.1.195). Catalysed by cobalt-precorrin-5B (C1)-methyltransferase: C1H87_22370.
(9) Cobalt-precorrin 6 => Cobalt-dihydro-precorrin 6. Cobalt-precorrin 6 + NADH + H+ <=> Cobalt-dihydro-precorrin 6 + NAD+ (R05812, EC 1.3.1.106). Catalysed by precorrin-6A/cobalt-precorrin-6A reductase: C1H87_22365.
(10) Cobalt-dihydro-precorrin 6 => Cobalt-precorrin 7. Cobalt-dihydro-precorrin 6 + S-Adenosyl-L-methionine <=> Cobalt-precorrin 7 + S-Adenosyl-L-homocysteine + CO2 (R07774, EC 2.1.1.196). Catalysed by precorrin-6B C5,15-methyltransferase / cobalt-precorrin-6B C5,C15-methyltransferase: C1H87_22355.
(11) Cobalt-precorrin 7 => Cobalt-precorrin 8. Cobalt-precorrin 7 + S-Adenosyl-L-methionine <=> Cobalt-precorrin 8 + S-Adenosyl-L-homocysteine (R07775, EC 2.1.1.289). Catalysed by precorrin-6B C5,15-methyltransferase / cobalt-precorrin-6B C5,C15-methyltransferase: C1H87_22355.
(12) Cobalt-precorrin 8 => Cobyrinate. Reaction R05814. No gene is listed for this step.
(13) Cobyrinate => Cob(II)yrinate a,c diamide. Cobyrinate + 2 L-Glutamine + 2 ATP + 2 H2O <=> Cob(II)yrinate a,c diamide + 2 L-Glutamate + 2 ADP + 2 Orthophosphate (R05815, EC 6.3.5.11). Catalysed by cobyrinic acid a,c-diamide synthase: C1H87_22385.

Reaction sequence 10 (genes listed for only part of it):
(1) GTP => 2,5-Diamino-6-(5-phospho-D-ribosylamino)pyrimidin-4(3H)-one. GTP + 4 H2O <=> Formate + 2,5-Diamino-6-(5-phospho-D-ribosylamino)pyrimidin-4(3H)-one + 2 Orthophosphate (R00425, EC 3.5.4.25). Catalysed by 3,4-dihydroxy 2-butanone 4-phosphate synthase / GTP cyclohydrolase II: ribB (C1H87_01870).
(2) 2,5-Diamino-6-(5-phospho-D-ribosylamino)pyrimidin-4(3H)-one => 5-Amino-6-(5'-phosphoribosylamino)uracil. 2,5-Diamino-6-(5-phospho-D-ribosylamino)pyrimidin-4(3H)-one + H2O <=> 5-Amino-6-(5'-phosphoribosylamino)uracil + Ammonia (R03459, EC 3.5.4.26). Catalysed by diaminohydroxyphosphoribosylaminopyrimidine deaminase / 5-amino-6-(5-phosphoribosylamino)uracil reductase: ribD (C1H87_03570).
(3) 5-Amino-6-(5'-phosphoribosylamino)uracil => 5-Amino-6-(5'-phospho-D-ribitylamino)uracil. 5-Amino-6-(5'-phospho-D-ribitylamino)uracil + NADP+ <=> 5-Amino-6-(5'-phosphoribosylamino)uracil + NADPH + H+ (R03458, EC 1.1.1.193). Catalysed by diaminohydroxyphosphoribosylaminopyrimidine deaminase / 5-amino-6-(5-phosphoribosylamino)uracil reductase: ribD.
(4) 5-Amino-6-(5'-phospho-D-ribitylamino)uracil => 5-Amino-6-(1-D-ribitylamino)uracil. Reaction R07280. No gene is listed for this step.
(5) New starting compound: D-Ribulose 5-phosphate => L-3,4-Dihydroxybutan-2-one 4-phosphate. D-Ribulose 5-phosphate <=> L-3,4-Dihydroxybutan-2-one 4-phosphate + Formate (R07281, EC 4.1.99.12). Catalysed by 3,4-dihydroxy 2-butanone 4-phosphate synthase / GTP cyclohydrolase II: ribB.
(6) 5-Amino-6-(1-D-ribitylamino)uracil + L-3,4-Dihydroxybutan-2-one 4-phosphate => 6,7-Dimethyl-8-(D-ribityl)lumazine. 5-Amino-6-(1-D-ribitylamino)uracil + L-3,4-Dihydroxybutan-2-one 4-phosphate <=> 6,7-Dimethyl-8-(D-ribityl)lumazine + 2 H2O + Orthophosphate (R04457, EC 2.5.1.78). Catalysed by 6,7-dimethyl-8-ribityllumazine synthase: C1H87_06395.
(7) 6,7-Dimethyl-8-(D-ribityl)lumazine => Riboflavin. 2 6,7-Dimethyl-8-(D-ribityl)lumazine <=> Riboflavin + 5-Amino-6-(1-D-ribitylamino)uracil (R00066, EC 2.5.1.9). Catalysed by riboflavin synthase: C1H87_12760.
(8) Riboflavin => FMN. ATP + Riboflavin <=> ADP + FMN (R00549, EC 2.7.1.26). Catalysed by riboflavin kinase / FMN adenylyltransferase: C1H87_13830.
(9) FMN => FAD. ATP + FMN <=> Diphosphate + FAD (R00161, EC 2.7.7.2). Catalysed by riboflavin kinase / FMN adenylyltransferase: C1H87_13830.

Reaction sequence 11 (genes listed for only part of it):
(1) Malonyl-[acyl-carrier protein] => Malonyl-[acp] methyl ester. Reaction R09543. No gene is listed for this step.
(2) Malonyl-[acp] methyl ester => 3-Ketoglutaryl-[acp] methyl ester. Malonyl-[acp] methyl ester + Malonyl-[acyl-carrier protein] <=> 3-Ketoglutaryl-[acp] methyl ester + CO2 + Acyl-carrier protein (R10115, EC 2.3.1.179, 2.3.1.41). Catalysed by 3-oxoacyl-[acyl-carrier-protein] synthase I: C1H87_13090, C1H87_13150; 3-oxoacyl-[acyl-carrier-protein] synthase II: C1H87_10880, C1H87_13070, fabF (C1H87_13250), fabF (C1H87_21785).
(3) 3-Ketoglutaryl-[acp] methyl ester => 3-Hydroxyglutaryl-[acp] methyl ester. 3-Ketoglutaryl-[acp] methyl ester + NADPH + H+ <=> 3-Hydroxyglutaryl-[acp] methyl ester + NADP+ (R10116, EC 1.1.1.100). Catalysed by 3-oxoacyl-[acyl-carrier protein] reductase: fabG (C1H87_00595), C1H87_06620, C1H87_13155, C1H87_16770.
(4) 3-Hydroxyglutaryl-[acp] methyl ester => Enoylglutaryl-[acp] methyl ester. 3-Hydroxyglutaryl-[acp] methyl ester <=> Enoylglutaryl-[acp] methyl ester + H2O (R10117, EC 4.2.1.59). Catalysed by 3-hydroxyacyl-[acyl-carrier-protein] dehydratase: C1H87_13035.
(5) Enoylglutaryl-[acp] methyl ester => Glutaryl-[acp] methyl ester. Enoylglutaryl-[acp] methyl ester + NADPH + H+ <=> Glutaryl-[acp] methyl ester + NADP+ (R10118, EC 1.3.1.10). Catalysed by enoyl-[acyl-carrier protein] reductase I: C1H87_03480.
(6) Glutaryl-[acp] methyl ester => 3-Ketopimeloyl-[acp] methyl ester. Glutaryl-[acp] methyl ester + Malonyl-[acyl-carrier protein] <=> 3-Ketopimeloyl-[acp] methyl ester + CO2 + Acyl-carrier protein (R10119, EC 2.3.1.179, 2.3.1.41). Catalysed by 3-oxoacyl-[acyl-carrier-protein] synthase I: C1H87_13090, C1H87_13150; 3-oxoacyl-[acyl-carrier-protein] synthase II: C1H87_10880, C1H87_13070, fabF.
(7) 3-Ketopimeloyl-[acp] methyl ester => 3-Hydroxypimeloyl-[acp] methyl ester. 3-Ketopimeloyl-[acp] methyl ester + NADPH + H+ <=> 3-Hydroxypimeloyl-[acp] methyl ester + NADP+ (R10120, EC 1.1.1.100). Catalysed by 3-oxoacyl-[acyl-carrier protein] reductase: fabG, C1H87_06620, C1H87_13155, C1H87_16770.
(8) 3-Hydroxypimeloyl-[acp] methyl ester => Enoylpimeloyl-[acp] methyl ester. 3-Hydroxypimeloyl-[acp] methyl ester <=> Enoylpimeloyl-[acp] methyl ester + H2O (R10121, EC 4.2.1.59). Catalysed by 3-hydroxyacyl-[acyl-carrier-protein] dehydratase: C1H87_13035.
(9) Enoylpimeloyl-[acp] methyl ester => Pimeloyl-[acyl-carrier protein] methyl ester. Enoylpimeloyl-[acp] methyl ester + NADPH + H+ <=> Pimeloyl-[acyl-carrier protein] methyl ester + NADP+ (R10122, EC 1.3.1.10). Catalysed by enoyl-[acyl-carrier protein] reductase I: C1H87_03480.
(10) Pimeloyl-[acyl-carrier protein] methyl ester => Pimeloyl-[acyl-carrier protein]. Reaction R09725. No gene is listed for this step.

Reaction sequence 12 (genes listed for only part of it):
(1) GTP => 2,5-Diamino-6-(5-phospho-D-ribosylamino)pyrimidin-4(3H)-one. Reaction R00425 (ribB), as in step 1 of reaction sequence 10.
(2) 2,5-Diamino-6-(5-phospho-D-ribosylamino)pyrimidin-4(3H)-one => Dihydroneopterin phosphate. Reaction R11072. No gene is listed for this step.
(3) Dihydroneopterin phosphate => 7,8-Dihydroneopterin. Reaction R04621. No gene is listed for this step.
(4) 7,8-Dihydroneopterin => 6-(Hydroxymethyl)-7,8-dihydropterin. 7,8-Dihydroneopterin <=> Glycolaldehyde + 6-(Hydroxymethyl)-7,8-dihydropterin (R03504, EC 4.1.2.25). Catalysed by 7,8-dihydroneopterin aldolase/epimerase/oxygenase: folB (C1H87_12205).
(5) 6-(Hydroxymethyl)-7,8-dihydropterin => 6-Hydroxymethyl-7,8-dihydropterin diphosphate. Reaction R03503. No gene is listed for this step.
(6) From the product of step 4: 6-(Hydroxymethyl)-7,8-dihydropterin => Dihydropteroate. 6-(Hydroxymethyl)-7,8-dihydropterin + 4-Aminobenzoate <=> Dihydropteroate + H2O (R03066, EC 2.5.1.15). Catalysed by dihydropteroate synthase: folP (C1H87_20125).
(7) From the product of step 5: 6-Hydroxymethyl-7,8-dihydropterin diphosphate => Dihydropteroate. 6-Hydroxymethyl-7,8-dihydropterin diphosphate + 4-Aminobenzoate <=> Diphosphate + Dihydropteroate (R03067, EC 2.5.1.15). Catalysed by dihydropteroate synthase: folP.

Name of this pathway: Biosynthesis of cofactors - Flavivirga eckloniae
KEGG pathway fek01240
Class: Pathway map
